Pathway: Vitamin B6 metabolism - Corynebacterium diphtheriae HC01
KEGG pathway cdt00750
Organism: Corynebacterium diphtheriae HC01 (Prokaryotes > Bacteria > Actinomycetota > Corynebacterium)
The steps and any description are KEGG's general ones. This genome's genes are matched to them by orthology.
Class: Metabolism > Metabolism of cofactors and vitamins

[Reactions]
* 2-Oxo-3-hydroxy-4-phosphobutanoate <=> O-Phospho-4-hydroxy-L-threonine. O-Phospho-4-hydroxy-L-threonine + 2-Oxoglutarate <=> 2-Oxo-3-hydroxy-4-phosphobutanoate + L-Glutamate (R05085, EC 2.6.1.52). Catalysed by phosphoserine aminotransferase: serC (CDHC01_0711).
* D-Ribose 5-phosphate + D-Glyceraldehyde 3-phosphate + L-Glutamine => Pyridoxal phosphate. D-Ribose 5-phosphate + D-Glyceraldehyde 3-phosphate + L-Glutamine <=> Pyridoxal phosphate + L-Glutamate + 3 H2O + Orthophosphate (R10089, EC 4.3.3.6). Catalysed by pyridoxal 5'-phosphate synthase pdxS subunit: pdxS (CDHC01_0183); pyridoxal 5'-phosphate synthase pdxT subunit: pdxT (CDHC01_0184).
* O-Phospho-4-hydroxy-L-threonine => 4-Hydroxy-L-threonine. O-Phospho-4-hydroxy-L-threonine + H2O <=> 4-Hydroxy-L-threonine + Orthophosphate (R05086, EC 4.2.3.1). Catalysed by threonine synthase: thrC (CDHC01_1602).
* Pyridoxal => Pyridoxal phosphate. ATP + Pyridoxal <=> ADP + Pyridoxal phosphate (R00174, EC 2.7.1.35). Catalysed by pyridoxine kinase: CDHC01_1650.
* Pyridoxine => Pyridoxine phosphate. ATP + Pyridoxine <=> ADP + Pyridoxine phosphate (R01909, EC 2.7.1.35). Catalysed by pyridoxine kinase: CDHC01_1650.
* Pyridoxamine => Pyridoxamine phosphate. ATP + Pyridoxamine <=> ADP + Pyridoxamine phosphate (R02493, EC 2.7.1.35). Catalysed by pyridoxine kinase: CDHC01_1650.

[Modules complete in this genome]
* Pyridoxal phosphate biosynthesis, R5P + glyceraldehyde-3P + glutamine => pyridoxal-P (M00916)
